Cardiolipin Biosynthesis CL(20:4(5Z,8Z,11Z,14Z)/18:0/20:2(11Z,14Z)/22:5(7Z,10Z,13Z,16Z,19Z)) (SMP0318945)

Organism: Mus musculus
Category: Metabolite Pathway / Metabolic

Description:
Cardiolipin (CL) is an important component of the inner mitochondrial membrane where it constitutes about 20% of the total lipid composition. It is essential for the optimal function of numerous enzymes that are involved in mitochondrial energy metabolism (Wikipedia). Cardiolipin biosynthesis occurs mainly in the mitochondria, but there also exists an alternative synthesis route for CDP-diacylglycerol that takes place in the endoplasmic reticulum. This second route may supplement this pathway. All membrane-localized enzymes are coloured dark green in the image. First, dihydroxyacetone phosphate (or glycerone phosphate) from glycolysis is used by the cytosolic enzyme glycerol-3-phosphate dehydrogenase [NAD(+)] to synthesize sn-glycerol 3-phosphate. Second, the mitochondrial outer membrane enzyme glycerol-3-phosphate acyltransferase esterifies an acyl-group to the sn-1 position of sn-glycerol 3-phosphate to form 1-acyl-sn-glycerol 3-phosphate (lysophosphatidic acid or LPA). Third, the enzyme 1-acyl-sn-glycerol-3-phosphate acyltransferase converts LPA into phosphatidic acid (PA or 1,2-diacyl-sn-glycerol 3-phosphate) by esterifying an acyl-group to the sn-2 position of the glycerol backbone. PA is then transferred to the inner mitochondrial membrane to continue cardiolipin synthesis. Fourth, magnesium-dependent phosphatidate cytidylyltransferase catalyzes the conversion of PA into CDP-diacylglycerol. Fifth, CDP-diacylglycerol--glycerol-3-phosphate 3-phosphatidyltransferase synthesizes phosphatidylglycerophosphate (PGP). Sixth, phosphatidylglycerophosphatase and protein-tyrosine phosphatase dephosphorylates PGP to form phosphatidylglycerol (PG). Last, cardiolipin synthase catalyzes the synthesis of cardiolipin by transferring a phosphatidyl group from a second CDP-diacylglycerol to PG. It requires a divalent metal cation cofactor.

Reactions among these elements:
1. Dihydroxyacetone phosphate + NADH => Glycerol 3-phosphate + NAD; catalysed by Glycerol-3-phosphate dehydrogenase [NAD(+)], cytoplasmic (Gpd1)
2. Arachidonyl-CoA + Glycerol 3-phosphate => Coenzyme A + LysoPA(20:4(5Z,8Z,11Z,14Z)/0:0); catalysed by Glycerol-3-phosphate acyltransferase (Gpam)
3. LysoPA(20:4(5Z,8Z,11Z,14Z)/0:0) + Stearoyl-CoA => PA(20:4(5Z,8Z,11Z,14Z)/18:0) + Coenzyme A; catalysed by 1-Acyl-sn-glycerol-3-phosphate acyltransferase epsilon (Agpat5)
4. Cytidine triphosphate + PA(20:4(5Z,8Z,11Z,14Z)/18:0) => Pyrophosphate + CDP-DG(20:4(5Z,8Z,11Z,14Z)/18:0); catalysed by Phosphatidate cytidylyltransferase 2 (Cds2)
5. CDP-DG(20:4(5Z,8Z,11Z,14Z)/18:0) + Glycerol 3-phosphate => PGP(20:4(5Z,8Z,11Z,14Z)/18:0) + Cytidine monophosphate; catalysed by CDP-diacylglycerol--glycerol-3-phosphate 3-phosphatidyltransferase, mitochondrial (Pgs1)

Proteins:
Glycerol-3-phosphate dehydrogenase [NAD(+)], cytoplasmic (Gpd1, P13707); Glycerol-3-phosphate dehydrogenase [NAD(+)], cytoplasmic (Gpd1, Q5DTS5); 1-Acyl-sn-glycerol-3-phosphate acyltransferase epsilon (Agpat5, Q9D1E8); 1-acyl-sn-glycerol-3-phosphate acyltransferase epsilon (Agpat5, Q8CGN6); Phosphatidate cytidylyltransferase 2 (Cds2, Q99L43); Phosphatidate cytidylyltransferase 2 (Cds2, Q6NSU1); CDP-diacylglycerol--glycerol-3-phosphate 3-phosphatidyltransferase, mitochondrial (Pgs1, Q8BHF7); CDP-diacylglycerol--glycerol-3-phosphate 3-phosphatidyltransferase, mitochondrial (Pgs1, Q8R4R7); Phosphatidylglycerophosphatase and protein-tyrosine phosphatase 1 (Ptpmt1, Q66GT5); Phosphatidylglycerophosphatase and protein-tyrosine phosphatase 1 (Ptpmt1, Q9D622); Glycerol-3-phosphate acyltransferase; Cardiolipin synthase

Genes in the diagram:
Gpam, Crls1

Metabolites:
Arachidonyl-CoA; CDP-DG(20:4(5Z,8Z,11Z,14Z)/18:0); Coenzyme A; Cytidine monophosphate; Cytidine triphosphate; Dihydroxyacetone phosphate; Glycerol 3-phosphate; Hydrogen Ion; LysoPA(20:4(5Z,8Z,11Z,14Z)/0:0); NAD; NADH; PA(20:4(5Z,8Z,11Z,14Z)/18:0); PG(16:0/16:0); PGP(20:4(5Z,8Z,11Z,14Z)/18:0); Phosphate; Pyrophosphate; Stearoyl-CoA; Water

References:
PMID 3027100, PMID 3755721, PMID 3015943, PMID 1721057, PMID 16682971, PMID 16141072